JX_bin_39_pep (JianfengLiu1/Biohydrogen_GEMs_iMeta): PHAs Metabolism
Organism: an organism or community that the file does not name
11 reactions.
The model file names no subsystems; reactions are grouped by the subsystem or pathway that their identifiers have in BiGG, VMH, KEGG or MetaCyc, so a group may be only a fragment of its pathway.

reaction | equation | compartment | EC | gene rule | PMID
3 Hydroxyacyl ACPCoA Transacylase | (R)-3-Hydroxyoctanoyl-[acyl-carrier protein] + CoA <=> Acyl carrier protein + (R)-Hydroxyoctanoyl-CoA | cytosol | - | - | -
3 hydroxyacyl Coa dehydratase   3R  3 hydroxyoctanoyl CoA | (R)-Hydroxyoctanoyl-CoA <=> H2O + Trans-Oct-2-enoyl-CoA | cytosol | - | - | -
3R  3 Hydroxyacyl CoANADP oxidoreductase | 3-Oxooctanoyl-CoA + H+ + NADPH <=> (R)-Hydroxyoctanoyl-CoA + NADP+ | cytosol | 1.1.1.36 | - | -
3R  3 Hydroxyacyl CoANADP oxidoreductase | 3-Oxodecanoyl-CoA + H+ + NADPH <=> (R)-Hydroxydecanoyl-CoA + NADP+ | cytosol | 1.1.1.36 | - | -
3 hydroxyacyl Coa dehydratase   3R  3 hydroxydecanoyl CoA | (R)-Hydroxydecanoyl-CoA <=> Trans-Dec-2-enoyl-CoA + H2O | cytosol | - | - | -
R  Hydroxyacyl CoANADP oxidoreductase | 3-Oxododecanoyl-CoA + H+ + NADPH <=> (R)-3-Hydroxydodecanoyl-CoA + NADP+ | cytosol | - | - | -
3 hydroxyacyl Coa dehydratase   3R  3 hydroxydodecanoyl CoA | (R)-3-Hydroxydodecanoyl-CoA <=> Trans-Dodec-2-enoyl-CoA + H2O | cytosol | - | - | -
3R  3 Hydroxyacyl CoANADP oxidoreductase | 3-Oxotetradecanoyl-CoA + H+ + NADPH <=> (R)-3-hydroxytetradecanoyl-coa + NADP+ | cytosol | 1.1.1.36 | - | -
3 hydroxyacyl Coa dehydratase   3R  3 hydroxytetradecanoyl CoA | (R)-3-hydroxytetradecanoyl-coa <=> H2O + Trans-Tetradec-2-enoyl-CoA | cytosol | - | - | -
3R  3 Hydroxyacyl CoANADP oxidoreductase | 3-Oxohexanoyl-CoA + H+ + NADPH <=> (R)-Hydroxyhexanoyl-CoA + NADP+ | cytosol | 1.1.1.36 | - | -
3 hydroxyacyl Coa dehydratase   3R  3 hydroxyhexanoyl CoA | (R)-Hydroxyhexanoyl-CoA <=> H2O + Trans-Hex-2-enoyl-CoA | cytosol | - | - | -